Path2Models BMID000000142357: Toluene degradation
Organism: Chlamydia trachomatis D/SotonD6
1 reaction and 1 gene.
The model assigns no subsystems; reactions are grouped by the KEGG pathway of their KEGG reaction, so a group may be only a fragment of its pathway. Arrows are two-way because the pipeline did not curate directions.

1. Toluene,NADPH:oxogen oxidoreductase (3-hydroxylating), EC 1.14.13.-
   H2O + 3-phenylphenol + NADP(+) ⇌ H(+) + dioxygen + NADPH + toluene  (intracellular)
   Genes: SOTOND6_00630